219334.4 (emmamglass/ProbioticsAndWomensHealth): Phenylalanine, tyrosine and tryptophan biosynthesis
Organism: Lacticaseibacillus casei DSM 20011 = JCM 1134 = ATCC 393
11 reactions and 12 genes.
The model file names no subsystems; reactions are grouped by the subsystem or pathway that their identifiers have in BiGG, VMH, KEGG or MetaCyc, so a group may be only a fragment of its pathway.
Gene identifiers with a prefix, such as anx:ACH33_05130, appear to be sequence matches in KEGG and can belong to other species.

1. L-Arogenate hydro-lyase (decarboxylating) (rxn19253_c), EC 4.2.1.51, 4.2.1.91
   Pretyrosine + H+ -> H2O + CO2 + L-Phenylalanine  (cytosol)
   Genes: anx:ACH33_05130 or bbt:BBta_4123 or ful:C4N20_13790 or fhi:FSC454_00870 or alq:C7Y71_000395 or fcn:FN3523_0175

2. Shikimate 5-Dehydrogenase (rxn27110_c), EC 1.1.1.25, 1.1.1.282
   Shikimate + NADP <-> 3-Dehydroshikimate + NADPH + H+  (cytosol)
   Genes: lpap:LBPC_0444 or lcz:LCAZH_0506

3. shikimate:NAD+ 3-oxidoreductase (rxn04662_c), EC 1.1.1.-, 1.1.1.282
   NAD + Shikimate <-> NADH + H+ + 3-Dehydroshikimate  (cytosol)
   Genes: lcz:LCAZH_0506

4. L-quinate:NADP+ 3-oxidoreductase (rxn04661_c), EC 1.1.1.282
   Quinate + NADP <-> 5-Dehydroquinate + NADPH + H+  (cytosol)
   Genes: lcz:LCAZH_0506

5. L-Quinate:Nad+ 3-Oxidoreductase (rxn01363_c), EC 1.1.1.24, 1.1.1.282
   Quinate + NAD <-> 5-Dehydroquinate + NADH + H+  (cytosol)
   Genes: lcz:LCAZH_0506

6. ANS (rxn38043_c), EC 4.1.3.27
   Chorismate + L-Glutamine -> Pyruvate + L-Glutamate + H+ + Anthranilate  (cytosol)
   Genes: bba:Bd0234

7. ANPRT (rxn38274_c), EC 2.4.2.18
   Anthranilate + PRPP -> N-5-phosphoribosyl-anthranilate + PPi + H+  (cytosol)
   Genes: daa:AKL17_1428

8. Chorismate Pyruvate-Lyase (Amino-Accepting; Anthranilate-Forming) (rxn32242_c), EC 4.1.3.27
   NH3 + Chorismate -> H2O + Pyruvate + H+ + Anthranilate  (cytosol)
   Genes: bba:Bd0234

9. Chorismate Mutase (rxn33299_c), EC 5.4.99.5
   Chorismate -> Prephenate  (cytosol)
   Genes: lrh:LGG_01007

10. Prephenate Dehydratase (rxn33346_c), EC 4.2.1.51, 4.2.1.91
   Prephenate + H+ -> H2O + CO2 + Phenylpyruvate  (cytosol)
   Genes: anx:ACH33_05130 or bbt:BBta_4123 or ful:C4N20_13790 or fhi:FSC454_00870 or alq:C7Y71_000395 or fcn:FN3523_0175

11. L-arogenate:2-oxoglutarate aminotransferase (rxn37694_c), EC 2.6.1.57, 2.6.1.78
   Oxaloacetate + Pretyrosine <-> L-Aspartate + Prephenate  (cytosol)
   Genes: mdv:C5Q96_00430

Genes: anx:ACH33_05130, bbt:BBta_4123, ful:C4N20_13790, fhi:FSC454_00870, alq:C7Y71_000395, fcn:FN3523_0175, lpap:LBPC_0444, lcz:LCAZH_0506, bba:Bd0234, lrh:LGG_01007, mdv:C5Q96_00430, daa:AKL17_1428